Biosynthesis of nucleotide sugars - Neisseria cinerea
KEGG pathway ncz01250
Organism: Neisseria cinerea (Prokaryotes > Bacteria > Betaproteobacteria > Neisseria)
Derived from the reference map by orthology, which does not show that the pathway is active here.
Class: Pathway map

[UDP-MurNAc biosynthesis, Fru-6P => UDP-MurNAc (module M00995, complete in this genome)]
(1) D-Fructose 6-phosphate => D-Glucosamine 6-phosphate. L-Glutamine + D-Fructose 6-phosphate <=> L-Glutamate + D-Glucosamine 6-phosphate (R00768, EC 2.6.1.16). Catalysed by glutamine---fructose-6-phosphate transaminase (isomerizing): glmS (NCTC10294_01583).
(2) D-Glucosamine 6-phosphate => alpha-D-Glucosamine 1-phosphate. alpha-D-Glucosamine 1-phosphate <=> D-Glucosamine 6-phosphate (R02060, EC 5.4.2.10). Catalysed by phosphoglucosamine mutase: glmM (NCTC10294_01153).
(3) alpha-D-Glucosamine 1-phosphate => N-Acetyl-alpha-D-glucosamine 1-phosphate. Acetyl-CoA + alpha-D-Glucosamine 1-phosphate <=> CoA + N-Acetyl-alpha-D-glucosamine 1-phosphate (R05332, EC 2.3.1.157). Catalysed by bifunctional UDP-N-acetylglucosamine pyrophosphorylase / glucosamine-1-phosphate N-acetyltransferase: glmU (NCTC10294_01589).
(4) N-Acetyl-alpha-D-glucosamine 1-phosphate => UDP-N-acetyl-alpha-D-glucosamine. UTP + N-Acetyl-alpha-D-glucosamine 1-phosphate <=> Diphosphate + UDP-N-acetyl-alpha-D-glucosamine (R00416, EC 2.7.7.23). Catalysed by bifunctional UDP-N-acetylglucosamine pyrophosphorylase / glucosamine-1-phosphate N-acetyltransferase: glmU.
(5) UDP-N-acetyl-alpha-D-glucosamine => UDP-N-acetyl-3-(1-carboxyvinyl)-D-glucosamine. Phosphoenolpyruvate + UDP-N-acetyl-alpha-D-glucosamine <=> UDP-N-acetyl-3-(1-carboxyvinyl)-D-glucosamine + Orthophosphate (R00660, EC 2.5.1.7). Catalysed by UDP-N-acetylglucosamine 1-carboxyvinyltransferase: murA (NCTC10294_01572).
(6) UDP-N-acetyl-3-(1-carboxyvinyl)-D-glucosamine => UDP-N-acetylmuramate. UDP-N-acetylmuramate + NAD+ <=> UDP-N-acetyl-3-(1-carboxyvinyl)-D-glucosamine + NADH + H+ (R03191, EC 1.3.1.98). Catalysed by UDP-N-acetylmuramate dehydrogenase: murB (NCTC10294_00456). Alternatively: UDP-N-acetylmuramate + NADP+ <=> UDP-N-acetyl-3-(1-carboxyvinyl)-D-glucosamine + NADPH + H+ (R03192, EC 1.3.1.98). Catalysed by UDP-N-acetylmuramate dehydrogenase: murB.

[ADP-LDmanHep biosynthesis, sedoheptulose-7P => ADP-LDmanHep (module M00064, complete in this genome)]
(1) Sedoheptulose 7-phosphate <=> D-glycero-beta-D-manno-Heptose 7-phosphate (R05645, EC 5.3.1.28). Catalysed by D-sedoheptulose 7-phosphate isomerase: gmhA (NCTC10294_01415).
(2) D-glycero-beta-D-manno-Heptose 7-phosphate => D-glycero-beta-D-manno-Heptose 1,7-bisphosphate. ATP + D-glycero-beta-D-manno-Heptose 7-phosphate <=> ADP + D-glycero-beta-D-manno-Heptose 1,7-bisphosphate (R05646, EC 2.7.1.167). Catalysed by D-glycero-beta-D-manno-heptose-7-phosphate kinase: rfaE (NCTC10294_00462).
(3) D-glycero-beta-D-manno-Heptose 1,7-bisphosphate => D-glycero-beta-D-manno-Heptose 1-phosphate. D-glycero-beta-D-manno-Heptose 1,7-bisphosphate + H2O <=> D-glycero-beta-D-manno-Heptose 1-phosphate + Orthophosphate (R05647, EC 3.1.3.82). Catalysed by D-glycero-D-manno-heptose 1,7-bisphosphate phosphatase: gmhB (NCTC10294_01354).
(4) D-glycero-beta-D-manno-Heptose 1-phosphate => ADP-D-glycero-beta-D-manno-heptose. ATP + D-glycero-beta-D-manno-Heptose 1-phosphate <=> Diphosphate + ADP-D-glycero-beta-D-manno-heptose (R05644, EC 2.7.7.70). Catalysed by D-glycero-beta-D-manno-heptose 1-phosphate adenylyltransferase: hldE (NCTC10294_01399).
(5) ADP-D-glycero-beta-D-manno-heptose <=> ADP-L-glycero-beta-D-manno-heptose (R05176, EC 5.1.3.20). Catalysed by ADP-L-glycero-D-manno-heptose 6-epimerase: hldD (NCTC10294_00463).

[CMP-KDO biosynthesis, ribulose-5P => CMP-KDO (module M00063, complete in this genome)]
(1) D-Ribulose 5-phosphate => D-Arabinose 5-phosphate. D-Arabinose 5-phosphate <=> D-Ribulose 5-phosphate (R01530, EC 5.3.1.13). Catalysed by arabinose-5-phosphate isomerase: kdsD (NCTC10294_00066).
(2) D-Arabinose 5-phosphate => 3-Deoxy-D-manno-octulosonate 8-phosphate. 3-Deoxy-D-manno-octulosonate 8-phosphate + Orthophosphate <=> Phosphoenolpyruvate + D-Arabinose 5-phosphate + H2O (R03254, EC 2.5.1.55). Catalysed by 2-dehydro-3-deoxyphosphooctonate aldolase (KDO 8-P synthase): kdsA (NCTC10294_00799).
(3) 3-Deoxy-D-manno-octulosonate 8-phosphate => 3-Deoxy-D-manno-octulosonate. 3-Deoxy-D-manno-octulosonate 8-phosphate + H2O <=> 3-Deoxy-D-manno-octulosonate + Orthophosphate (R03350, EC 3.1.3.45). Catalysed by 3-deoxy-D-manno-octulosonate 8-phosphate phosphatase (KDO 8-P phosphatase): kdsC (NCTC10294_00067).
(4) 3-Deoxy-D-manno-octulosonate => CMP-3-deoxy-D-manno-octulosonate. CTP + 3-Deoxy-D-manno-octulosonate <=> Diphosphate + CMP-3-deoxy-D-manno-octulosonate (R03351, EC 2.7.7.38). Catalysed by 3-deoxy-manno-octulosonate cytidylyltransferase (CMP-KDO synthetase): kdsB (NCTC10294_00307).

[dTDP-L-Rha biosynthesis, Glc-1P => dTDP-L-Rha (module M00793, complete in this genome)]
(1) D-Glucose 1-phosphate => dTDP-glucose. dTTP + D-Glucose 1-phosphate <=> Diphosphate + dTDP-glucose (R02328, EC 2.7.7.24). Catalysed by glucose-1-phosphate thymidylyltransferase: rmlA2_2 (NCTC10294_01616).
(2) dTDP-glucose => dTDP-4-oxo-6-deoxy-D-glucose. dTDP-glucose <=> dTDP-4-oxo-6-deoxy-D-glucose + H2O (R06513, EC 4.2.1.46). Catalysed by dTDP-glucose 4,6-dehydratase: rffG (NCTC10294_01617).
(3) dTDP-4-oxo-6-deoxy-D-glucose <=> dTDP-4-dehydro-beta-L-rhamnose (R06514, EC 5.1.3.13). Catalysed by dTDP-4-dehydrorhamnose 3,5-epimerase: rmlC (NCTC10294_01615).
(4) dTDP-4-dehydro-beta-L-rhamnose => dTDP-L-rhamnose. dTDP-L-rhamnose + NADP+ <=> dTDP-4-dehydro-beta-L-rhamnose + NADPH + H+ (R02777, EC 1.1.1.133). Catalysed by dTDP-4-dehydrorhamnose reductase: rfbD (NCTC10294_00396).

[UDP-MurNAc biosynthesis, anhMurNAc => UDP-MurNAc (module M00996, complete in this genome)]
(1) 1,6-Anhydro-N-acetyl-beta-muramate => N-Acetylmuramic acid 6-phosphate. ATP + 1,6-Anhydro-N-acetyl-beta-muramate + H2O <=> ADP + N-Acetylmuramic acid 6-phosphate (R12755, EC 2.7.1.170). Catalysed by anhydro-N-acetylmuramic acid kinase: anmK (NCTC10294_00090).
(2) N-Acetylmuramic acid 6-phosphate => N-Acetylmuramate. N-Acetylmuramic acid 6-phosphate + H2O <=> N-Acetylmuramate + Orthophosphate (R11785, EC 3.1.3.105). Catalysed by N-acetyl-D-muramate 6-phosphate phosphatase: gph_1 (NCTC10294_00272).
(3) N-Acetylmuramate => N-Acetylmuramic acid alpha-1-phosphate. N-Acetylmuramate + ATP <=> N-Acetylmuramic acid alpha-1-phosphate + ADP (R11024, EC 2.7.1.221). Catalysed by N-acetylmuramate 1-kinase: NCTC10294_01497.
(4) N-Acetylmuramic acid alpha-1-phosphate => UDP-N-acetylmuramate. N-Acetylmuramic acid alpha-1-phosphate + UTP <=> UDP-N-acetylmuramate + Diphosphate (R11025, EC 2.7.7.99). Catalysed by N-acetyl-alpha-D-muramate 1-phosphate uridylyltransferase: rmlA2_1 (NCTC10294_01306).

[UDP-Glc biosynthesis, Glc => UDP-Glc (module M00549, complete in this genome)]
(1) alpha-D-Glucose => alpha-D-Glucose 6-phosphate. ATP + alpha-D-Glucose <=> ADP + alpha-D-Glucose 6-phosphate (R01786, EC 2.7.1.2). Catalysed by glucokinase: glk (NCTC10294_00839).
(2) alpha-D-Glucose 6-phosphate => D-Glucose 1-phosphate. D-Glucose 1-phosphate <=> alpha-D-Glucose 6-phosphate (R00959, EC 5.4.2.2). Catalysed by phosphomannomutase / phosphoglucomutase: algC (NCTC10294_00435).
(3) D-Glucose 1-phosphate => UDP-glucose. UTP + D-Glucose 1-phosphate <=> Diphosphate + UDP-glucose (R00289, EC 2.7.7.9). Catalysed by UTP--glucose-1-phosphate uridylyltransferase: galU (NCTC10294_00285).

[GDP-DDmanHep biosynthesis, sedoheptulose-7P => GDP-DDmanHep (module M01028, partly present)]
(1) Sedoheptulose 7-phosphate <=> D-glycero-alpha-D-manno-Heptose 7-phosphate (R09769, EC 5.3.1.28). Catalysed by D-sedoheptulose 7-phosphate isomerase: gmhA.
(2) D-glycero-alpha-D-manno-Heptose 7-phosphate => D-glycero-alpha-D-manno-Heptose 1,7-bisphosphate. Reaction R09770. No gene is listed for this step.
(3) D-glycero-alpha-D-manno-Heptose 1,7-bisphosphate => D-glycero-alpha-D-manno-Heptose 1-phosphate. D-glycero-alpha-D-manno-Heptose 1,7-bisphosphate + H2O <=> D-glycero-alpha-D-manno-Heptose 1-phosphate + Orthophosphate (R09771, EC 3.1.3.83). Catalysed by D-glycero-D-manno-heptose 1,7-bisphosphate phosphatase: gmhB.
(4) D-glycero-alpha-D-manno-Heptose 1-phosphate => GDP-D-glycero-alpha-D-manno-heptose. Reaction R09772. No gene is listed for this step.

[Further reactions]
  UDP-N-acetyl-alpha-D-glucosamine => UDP-2-acetamido-4-dehydro-2,6-dideoxyglucose. UDP-N-acetyl-alpha-D-glucosamine <=> UDP-2-acetamido-4-dehydro-2,6-dideoxyglucose + H2O (R10266, EC 4.2.1.135). Catalysed by UDP-N-acetylglucosamine 4,6-dehydratase: capD (NCTC10294_00134).
  CDP-4-dehydro-6-deoxy-D-glucose => CDP-4-dehydro-3,6-dideoxy-D-glucose. CDP-4-dehydro-3,6-dideoxy-D-glucose + NAD+ + H2O <=> CDP-4-dehydro-6-deoxy-D-glucose + NADH + H+ (R03391, EC 1.17.1.1). Catalysed by CDP-4-dehydro-6-deoxyglucose reductase, E3: ascD (NCTC10294_00595).
  CDP-4-dehydro-6-deoxy-D-glucose => CDP-4-dehydro-3,6-dideoxy-D-glucose. CDP-4-dehydro-3,6-dideoxy-D-glucose + NADP+ + H2O <=> CDP-4-dehydro-6-deoxy-D-glucose + NADPH + H+ (R03392, EC 1.17.1.1). Catalysed by CDP-4-dehydro-6-deoxyglucose reductase, E3: ascD.
  UDP-N-acetyl-alpha-D-glucosamine => UDP-N-acetyl-2-amino-2-deoxy-D-glucuronate. UDP-N-acetyl-alpha-D-glucosamine + 2 NAD+ + H2O <=> UDP-N-acetyl-2-amino-2-deoxy-D-glucuronate + 2 NADH + 2 H+ (R00421, EC 1.1.1.136). Catalysed by UDP-N-acetyl-D-glucosamine dehydrogenase: algD (NCTC10294_00140).
  D-Mannose 6-phosphate <=> D-Mannose 1-phosphate (R01818, EC 5.4.2.8). Catalysed by phosphomannomutase / phosphoglucomutase: algC.
  UDP-glucose <=> UDP-alpha-D-galactose (R00291, EC 5.1.3.2). Catalysed by UDP-glucose 4-epimerase: galE (NCTC10294_01618).
  alpha-D-Glucose 6-phosphate <=> D-Fructose 6-phosphate (R13199, EC 5.3.1.9). Catalysed by glucose-6-phosphate isomerase: pgi2 (NCTC10294_00047).
  N-Acetyl-D-glucosamine => N-Acetyl-alpha-D-glucosamine 1-phosphate. N-Acetyl-D-glucosamine + ATP <=> N-Acetyl-alpha-D-glucosamine 1-phosphate + ADP (R08968, EC 2.7.1.162, 2.7.1.-). Catalysed by N-acetylmuramate 1-kinase: NCTC10294_01497.

[Modules complete in this genome]
  CMP-KDO biosynthesis, ribulose-5P => CMP-KDO (M00063)
  ADP-LDmanHep biosynthesis, sedoheptulose-7P => ADP-LDmanHep (M00064)
  UDP-Glc biosynthesis, Glc => UDP-Glc (M00549)
  dTDP-L-Rha biosynthesis, Glc-1P => dTDP-L-Rha (M00793)
  UDP-GlcNAc biosynthesis, prokaryotes, Fru-6P => UDP-GlcNAc (M00909)
  UDP-MurNAc biosynthesis, Fru-6P => UDP-MurNAc (M00995)
  UDP-MurNAc biosynthesis, anhMurNAc => UDP-MurNAc (M00996)
